A KEGG organism pathway
Organism: Thermoplasma volcanium (Prokaryotes > Archaea > Thermoplasmatota > Thermoplasma) (part 4 of 4)
The steps and any description are KEGG's general ones. This genome's genes are matched to them by orthology.

## Further reactions
- 3-Sulfinylpyruvate <=> 3-Sulfino-L-alanine. 3-Sulfino-L-alanine + 2-Oxoglutarate <=> 3-Sulfinylpyruvate + L-Glutamate (R02619, EC 2.6.1.1). Catalysed by aspartate aminotransferase: TVG0882679, TVG1059341.
- Mercaptopyruvate <=> L-Cysteine. L-Cysteine + 2-Oxoglutarate <=> Mercaptopyruvate + Glutamate (R00896, EC 2.6.1.1). Catalysed by aspartate aminotransferase: TVG0882679, TVG1059341.
- Phosphoenolpyruvate <=> Pyruvate. Nucleoside triphosphate + Pyruvate <=> NDP + Phosphoenolpyruvate (R02320, EC 2.7.1.40). Catalysed by pyruvate kinase: TVG1076108.
- 2-Oxoglutarate <=> Succinyl-CoA. 2-Oxoglutarate + CoA + NAD+ <=> Succinyl-CoA + CO2 + NADH + H+ (R08549, EC 1.2.1.105). Catalysed by dihydrolipoyl dehydrogenase: TVG0102621, TVG1458424.
- D-Glutamate <=> D-Glutamine. D-Glutamine + H2O <=> D-Glutamate + Ammonia (R01579, EC 3.5.1.2). Catalysed by phosphoribosylformylglycinamidine synthase subunit PurQ / glutaminase: TVG0280999.
- 5'-Methylthioadenosine <=> 5'-S-Methyl-5'-thioinosine. 5'-Methylthioadenosine + H2O <=> 5'-S-Methyl-5'-thioinosine + Ammonia (R09660, EC 3.5.4.31). Catalysed by 5-methylthioadenosine/S-adenosylhomocysteine deaminase: TVG0503027.
- 2-Methylpropanoyl-CoA <=> 2-Methylprop-2-enoyl-CoA. 2-Methylpropanoyl-CoA + Acceptor <=> 2-Methylprop-2-enoyl-CoA + Reduced acceptor (R02661, EC 1.3.8.7). Catalysed by acyl-CoA dehydrogenase: TVG1371752.
- (S)-3-Hydroxyisobutyrate <=> (S)-Methylmalonate semialdehyde. (S)-3-Hydroxyisobutyrate + NAD+ <=> (S)-Methylmalonate semialdehyde + NADH + H+ (R05066, EC 1.1.1.31). Catalysed by 3-hydroxyisobutyrate dehydrogenase: TVG0242719.
- Itaconate <=> Itaconyl-CoA. ATP + Itaconate + CoA <=> ADP + Orthophosphate + Itaconyl-CoA (R02404, EC 6.2.1.5). Catalysed by succinyl-CoA synthetase alpha subunit: TVG0284189; succinyl-CoA synthetase beta subunit: TVG0285047.
- GDP <=> GTP. GTP + Pyruvate <=> GDP + Phosphoenolpyruvate (R00430, EC 2.7.1.40). Catalysed by pyruvate kinase: TVG1076108.
- GMP <=> Guanosine. ATP + Guanosine <=> ADP + GMP (R01228, EC 2.7.1.73). Catalysed by nucleoside kinase: TVG1031550.
- dGTP <=> dGMP. dGTP + H2O <=> dGMP + Diphosphate (R01855, EC 3.6.1.-). Catalysed by XTP/dITP diphosphohydrolase: TVG1341378.
- GTP <=> 7,8-Dihydroneopterin 2',3'-cyclic phosphate. GTP + H2O <=> 7,8-Dihydroneopterin 2',3'-cyclic phosphate + Formate + Diphosphate (R10348, EC 3.5.4.39). Catalysed by GTP cyclohydrolase IV: TVG1279013.
- Tetrahydrofolate <=> Folinic acid. Folinic acid + L-Glutamate <=> Tetrahydrofolate + N-Formyl-L-glutamate (R03189, EC 2.1.2.5). Catalysed by glutamate formiminotransferase / 5-formyltetrahydrofolate cyclo-ligase: TVG0092631.
- Folinic acid <=> 5,10-Methenyltetrahydrofolate. ATP + Folinic acid + H+ <=> ADP + Orthophosphate + 5,10-Methenyltetrahydrofolate (R02301, EC 6.3.3.2). Catalysed by glutamate formiminotransferase / 5-formyltetrahydrofolate cyclo-ligase: TVG0092631.
- Tetrahydrofolate <=> 5,10-Methenyltetrahydrofolate. 5'-Phosphoribosylglycinamide + 5,10-Methenyltetrahydrofolate + H2O <=> 5'-Phosphoribosyl-N-formylglycinamide + Tetrahydrofolate (R04326, EC 2.1.2.2). Catalysed by phosphoribosylglycinamide formyltransferase 1: TVG0180390.
- dATP <=> dADP. dATP + Pyruvate <=> dADP + Phosphoenolpyruvate (R01138, EC 2.7.1.40). Catalysed by pyruvate kinase: TVG1076108.
- dADP <=> dAMP. ATP + dAMP <=> ADP + dADP (R01547, EC 2.7.4.3). Catalysed by adenylate kinase: TVG0345885; adenylate kinase: TVG0613288.
- Hydrogen sulfide <=> Sulfur. Hydrogen sulfide + NAD+ <=> Sulfur + NADH + H+ (R10419, EC 1.8.1.18). Catalysed by CoA-dependent NAD(P)H sulfur oxidoreductase: TVG0846070.
- Hydrogen sulfide <=> Sulfur. Hydrogen sulfide + NADP+ <=> Sulfur + NADPH + H+ (R10438, EC 1.8.1.18). Catalysed by CoA-dependent NAD(P)H sulfur oxidoreductase: TVG0846070.
- L-Methionine <=> L-Methionine S-oxide. L-Methionine + Thioredoxin disulfide + H2O <=> L-Methionine S-oxide + Thioredoxin (R02025, EC 1.8.4.14). Catalysed by L-methionine (R)-S-oxide reductase: TVG0853481.
- Cob(I)yrinate a,c diamide <=> Adenosyl cobyrinate a,c diamide. Cob(I)yrinate a,c diamide + ATP <=> Adenosyl cobyrinate a,c diamide + Triphosphate (R05220, EC 2.5.1.17). Catalysed by cob(I)alamin adenosyltransferase: TVG0102626; cob(I)alamin adenosyltransferase: TVG1247214.
- IMP <=> Inosine. ATP + Inosine <=> ADP + IMP (R01131, EC 2.7.1.73). Catalysed by nucleoside kinase: TVG1031550.
- 2-Oxobutanoate <=> Propanoyl-CoA. 2 Oxidized ferredoxin + 2-Oxobutanoate + CoA <=> 2 Reduced ferredoxin + Propanoyl-CoA + CO2 + 2 H+ (R01199, EC 1.2.7.1). Catalysed by pyruvate ferredoxin oxidoreductase alpha subunit: TVG0871982; pyruvate ferredoxin oxidoreductase delta subunit: TVG0870807; pyruvate ferredoxin oxidoreductase gamma subunit: TVG0870514.
- (S)-3-Methyl-2-oxopentanoic acid <=> (S)-2-Methylbutanoyl-CoA. (S)-3-Methyl-2-oxopentanoic acid + CoA + 2 Oxidized ferredoxin <=> (S)-2-Methylbutanoyl-CoA + CO2 + 2 Reduced ferredoxin + H+ (R08567, EC 1.2.7.7). Catalysed by 2-oxoisovalerate ferredoxin oxidoreductase beta subunit: TVG0872869.
- D-Fructose 1-phosphate <=> Glycerone phosphate. D-Fructose 1-phosphate <=> Glycerone phosphate + D-Glyceraldehyde (R02568, EC 4.1.2.13). Catalysed by fructose 1,6-bisphosphate aldolase/phosphatase: TVG1520544.
- alpha-D-Glucose <=> beta-D-Glucose (R01602, EC 5.1.3.3). Catalysed by aldose 1-epimerase: TVG1000457.
- beta-D-Glucose <=> beta-D-Glucose 6-phosphate. ATP + beta-D-Glucose <=> ADP + beta-D-Glucose 6-phosphate (R01600, EC 2.7.1.2). Catalysed by glucokinase: TVG0742429.
- CMP <=> Cytidine. ATP + Cytidine <=> ADP + CMP (R00513, EC 2.7.1.213). Catalysed by nucleoside kinase: TVG1031550.
- CDP <=> CMP. ATP + CMP <=> ADP + CDP (R00512, EC 2.7.4.25). Catalysed by CMP/dCMP kinase: TVG0347128.
- dCTP <=> dUTP. dCTP + H2O <=> dUTP + Ammonia (R02325, EC 3.5.4.13). Catalysed by dCTP deaminase: TVG0628554.
- dUDP <=> dUMP. ATP + dUMP <=> ADP + dUDP (R02098, EC 2.7.4.9). Catalysed by dTMP kinase: TVG0181531.
- dUMP <=> dCMP. dCMP + H2O <=> dUMP + Ammonia (R01663, EC 3.5.4.12). Catalysed by dCMP deaminase: TVG1352610.
- L-Serine <=> 5,10-Methylenetetrahydromethanopterin. L-Serine + 5,6,7,8-Tetrahydromethanopterin <=> 5,10-Methylenetetrahydromethanopterin + Glycine + H2O (R09099, EC 2.1.2.1). Catalysed by glycine hydroxymethyltransferase: TVG0048225, TVG0811706.
- Uroporphyrinogen I <=> Coproporphyrinogen I. Uroporphyrinogen I <=> Coproporphyrinogen I + 4 CO2 (R04972, EC 4.1.1.37). Catalysed by uroporphyrinogen decarboxylase: TVG1357015.
- Protoporphyrin <=> Magnesium protoporphyrin. ATP + Protoporphyrin + Magnesium cation + H2O <=> ADP + Orthophosphate + Magnesium protoporphyrin + 2 H+ (R03877, EC 6.6.1.1). Catalysed by magnesium chelatase subunit D: TVG0623447.
- Heme <=> Heme O. Heme + H2O + trans,trans-Farnesyl diphosphate <=> Heme O + Diphosphate (R07411, EC 2.5.1.141). Catalysed by heme o synthase: TVG1185779.
- Hydroxyproline <=> L-1-Pyrroline-3-hydroxy-5-carboxylate. Hydroxyproline + NAD+ <=> L-1-Pyrroline-3-hydroxy-5-carboxylate + NADH + H+ (R03291, EC 1.5.1.2). Catalysed by pyrroline-5-carboxylate reductase: TVG1190495.
- Hydroxyproline <=> L-1-Pyrroline-3-hydroxy-5-carboxylate. Hydroxyproline + NADP+ <=> L-1-Pyrroline-3-hydroxy-5-carboxylate + NADPH + H+ (R03293, EC 1.5.1.2). Catalysed by pyrroline-5-carboxylate reductase: TVG1190495.
- alpha-D-Ribose 1-phosphate <=> D-Ribose 5-phosphate (R01057, EC 5.4.2.2). Catalysed by phosphomannomutase / phosphoglucomutase: TVG0612677.
- Riboflavin <=> FMN. CTP + Riboflavin <=> CDP + FMN (R08574, EC 2.7.1.161). Catalysed by riboflavin kinase, archaea type: TVG0510159.
- Thiamin diphosphate <=> Thiamin monophosphate. Thiamin diphosphate + H2O <=> Thiamin monophosphate + Orthophosphate (R00615, EC 3.6.1.15). Catalysed by nucleoside-triphosphatase: TVG0753265.
- Thiamin diphosphate <=> Thiamin triphosphate. Thiamin diphosphate + ADP <=> Thiamin triphosphate + AMP (R11319, EC 2.7.4.3). Catalysed by adenylate kinase: TVG0345885.
- 2-Polyprenyl-6-methoxy-1,4-benzoquinone <=> 2-Polyprenyl-3-methyl-6-methoxy-1,4-benzoquinone. 2-Polyprenyl-6-methoxy-1,4-benzoquinone + S-Adenosyl-L-methionine <=> 2-Polyprenyl-3-methyl-6-methoxy-1,4-benzoquinone + S-Adenosyl-L-homocysteine (R08774). Catalysed by demethylmenaquinone methyltransferase / 2-methoxy-6-polyprenyl-1,4-benzoquinol methylase: TVG1083723.
- Links Ubiquinol and Ubiquinone. 2 Ubiquinol + Oxygen + 4 H+ <=> 2 Ubiquinone + 2 H2O + 4 H+ (R11325, EC 7.1.1.7). Catalysed by cytochrome bd ubiquinol oxidase subunit I: TVG0081827, TVG0749124; cytochrome bd ubiquinol oxidase subunit II: TVG0750122.
- Sucrose <=> D-Glucose + D-Fructose. Sucrose + H2O <=> D-Fructose + D-Glucose (R00801, EC 3.2.1.20). Catalysed by alpha-glucosidase: TVG1365594.
- alpha,alpha-Trehalose <=> D-Glucose. alpha,alpha-Trehalose + H2O <=> 2 D-Glucose (R00010, EC 3.2.1.28). Catalysed by alpha,alpha-trehalase: TVG1381191.
- UDP-glucose <=> alpha,alpha'-Trehalose 6-phosphate. UDP-glucose + alpha-D-Glucose 6-phosphate <=> UDP + alpha,alpha'-Trehalose 6-phosphate (R02737, EC 2.4.1.15). Catalysed by trehalose 6-phosphate synthase/phosphatase: TVG1319114.
- alpha,alpha'-Trehalose 6-phosphate <=> alpha,alpha-Trehalose. alpha,alpha'-Trehalose 6-phosphate + H2O <=> alpha,alpha-Trehalose + Orthophosphate (R02778, EC 3.1.3.12). Catalysed by trehalose 6-phosphate phosphatase: TVG1319820; trehalose 6-phosphate synthase/phosphatase: TVG1319114.
- O-Succinyl-L-homoserine <=> 2-Oxobutanoate. O-Succinyl-L-homoserine + H2O <=> 2-Oxobutanoate + Succinate + Ammonia (R00999, EC 2.5.1.48). Catalysed by cystathionine gamma-synthase: TVG1061416.
- O-Succinyl-L-homoserine <=> L-Homocysteine. O-Succinyl-L-homoserine + Hydrogen sulfide <=> L-Homocysteine + Succinate (R01288, EC 2.5.1.48). Catalysed by cystathionine gamma-synthase: TVG1061416.
- Adenosyl cobyrinate hexaamide <=> Adenosyl cobinamide. Adenosyl cobyrinate hexaamide + (R)-1-Aminopropan-2-ol <=> Adenosyl cobinamide + H2O (R05226, EC 3.5.1.90). Catalysed by adenosylcobinamide hydrolase: TVG0808276.
- Nicotinate D-ribonucleotide <=> Nicotinate. Nicotinate D-ribonucleotide + Diphosphate + ADP + Orthophosphate <=> Nicotinate + 5-Phospho-alpha-D-ribose 1-diphosphate + ATP + H2O + H+ (R01724, EC 6.3.4.21). Catalysed by nicotinate phosphoribosyltransferase: TVG1306677.
- NAD+ <=> NADP+. ATP + NAD+ <=> ADP + NADP+ (R00104, EC 2.7.1.23). Catalysed by NAD+ kinase: TVG1088770.
- dGDP <=> dGTP. dGTP + Pyruvate <=> dGDP + Phosphoenolpyruvate (R01858, EC 2.7.1.40). Catalysed by pyruvate kinase: TVG1076108.
- dCDP <=> dCMP. ATP + dCMP <=> ADP + dCDP (R01665, EC 2.7.4.25). Catalysed by CMP/dCMP kinase: TVG0347128.
- 4-Methyl-2-oxopentanoate <=> 3-Methylbutanoyl-CoA. 4-Methyl-2-oxopentanoate + CoA + 2 Oxidized ferredoxin <=> 3-Methylbutanoyl-CoA + CO2 + 2 Reduced ferredoxin + H+ (R08566, EC 1.2.7.7). Catalysed by 2-oxoisovalerate ferredoxin oxidoreductase beta subunit: TVG0872869.
- L-Alanine <=> Pyruvate. L-Alanine + NAD+ + H2O <=> Pyruvate + Ammonia + NADH + H+ (R00396, EC 1.4.1.1). Catalysed by alanine dehydrogenase: TVG0859714.
- Formate <=> CO2. Formate + NAD+ <=> H+ + CO2 + NADH (R00519, EC 1.17.1.9). Catalysed by formate dehydrogenase major subunit: TVG0257496.
- Formate <=> CO2. Formate + Coenzyme F420 <=> CO2 + Reduced coenzyme F420 (R10797, EC 1.17.98.3). Catalysed by formate dehydrogenase (coenzyme F420) alpha subunit: TVG0003442.
- L-Citrulline <=> L-Arginine. L-Arginine + H2O <=> L-Citrulline + Ammonia (R00552, EC 3.5.3.6). Catalysed by arginine deiminase: TVG0464026.
- Indole <=> L-Tryptophan. L-Serine + Indole <=> L-Tryptophan + H2O (R00674, EC 4.2.1.20). Catalysed by tryptophan synthase alpha chain: TVG1081798; tryptophan synthase beta chain: TVG0983765.
- D-Glucono-1,5-lactone <=> D-Glucose. D-Glucose + NADP+ <=> D-Glucono-1,5-lactone + NADPH + H+ (R07147, EC 1.1.1.360). Catalysed by glucose/galactose 1-dehydrogenase (NADP+): TVG1073292.
- O-Phospho-L-serine <=> L-Cysteine. O-Phospho-L-serine + Hydrogen sulfide <=> L-Cysteine + Orthophosphate (R07274, EC 2.5.1.47). Catalysed by cysteine synthase: TVG0578372.
- Thiamine <=> 5-(2-Hydroxyethyl)-4-methylthiazole + 4-Amino-5-hydroxymethyl-2-methylpyrimidine. Thiamine + H2O <=> 4-Amino-5-hydroxymethyl-2-methylpyrimidine + 5-(2-Hydroxyethyl)-4-methylthiazole + H+ (R02133, EC 3.5.99.2). Catalysed by thiaminase (transcriptional activator TenA): TVG0084143.
- 4-Amino-5-aminomethyl-2-methylpyrimidine <=> 4-Amino-5-hydroxymethyl-2-methylpyrimidine. 4-Amino-5-aminomethyl-2-methylpyrimidine + H2O <=> 4-Amino-5-hydroxymethyl-2-methylpyrimidine + Ammonia (R09993, EC 3.5.99.2). Catalysed by thiaminase (transcriptional activator TenA): TVG0084143.
- 3-Oxopimeloyl-CoA <=> Glutaryl-CoA. 3-Oxopimeloyl-CoA + CoA <=> Glutaryl-CoA + Acetyl-CoA (R05586, EC 2.3.1.16). Catalysed by acetyl-CoA acyltransferase: TVG1370641.
- HCO3- <=> CO2. HCO3- + H+ <=> CO2 + H2O (R10092, EC 4.2.1.1). Catalysed by carbonic anhydrase: TVG0596843.
- Starch <=> Dextrin. Starch <=> Dextrin + Maltose (R02112, EC 3.2.1.1, 3.2.1.133). Catalysed by cyclomaltodextrinase / maltogenic alpha-amylase / neopullulanase: TVG0226058; alpha-amylase: TVG0421416.
- Cyclomaltodextrin <=> Maltodextrin. Cyclomaltodextrin + H2O <=> Maltodextrin (R03122, EC 3.2.1.54). Catalysed by cyclomaltodextrinase / maltogenic alpha-amylase / neopullulanase: TVG0226058.
- Maltodextrin <=> Maltose. Maltodextrin + H2O <=> Maltose (R11262, EC 3.2.1.1, 3.2.1.133). Catalysed by cyclomaltodextrinase / maltogenic alpha-amylase / neopullulanase: TVG0226058; alpha-amylase: TVG0421416.
- Maltose <=> D-Glucose. Maltose + H2O <=> 2 D-Glucose (R00028, EC 3.2.1.20). Catalysed by alpha-glucosidase: TVG1365594.
- S-Adenosyl-L-homocysteine <=> S-Inosyl-L-homocysteine. S-Adenosyl-L-homocysteine + H2O <=> S-Inosyl-L-homocysteine + Ammonia (R00193, EC 3.5.4.28). Catalysed by 5-methylthioadenosine/S-adenosylhomocysteine deaminase: TVG0503027.
- Reduced FMN <=> Prenylated FMNH2. Dimethylallyl phosphate + Reduced FMN <=> Prenylated FMNH2 + Orthophosphate (R11225, EC 2.5.1.129). Catalysed by flavin prenyltransferase: TVG0450298.
- Molybdoenzyme molybdenum cofactor <=> Guanylyl molybdenum cofactor. Molybdoenzyme molybdenum cofactor + GTP <=> Guanylyl molybdenum cofactor + Diphosphate (R11581, EC 2.7.7.77). Catalysed by molybdenum cofactor guanylyltransferase: TVG1334636.
- Propanoate <=> Propanoyl-CoA. ATP + Propanoate + CoA <=> ADP + Orthophosphate + Propanoyl-CoA (R00920, EC 6.2.1.13). Catalysed by acetate---CoA ligase (ADP-forming): TVG1294312.
- Propanoate <=> Propanoyl-CoA. ATP + Propanoate + CoA <=> AMP + Diphosphate + Propanoyl-CoA (R00925, EC 6.2.1.1). Catalysed by acetyl-CoA synthetase: TVG1206092, TVG1328971, TVG1331499.
- 3,4-Dihydroxymandelaldehyde <=> 3,4-Dihydroxyphenylethyleneglycol. 3,4-Dihydroxyphenylethyleneglycol + NAD+ <=> 3,4-Dihydroxymandelaldehyde + NADH + H+ (R04880, EC 1.1.1.1). Catalysed by alcohol dehydrogenase: TVG1348694.
- N-Methylhydantoin <=> N-Carbamoylsarcosine. ATP + N-Methylhydantoin + 2 H2O <=> ADP + Orthophosphate + N-Carbamoylsarcosine (R03187, EC 3.5.2.14). Catalysed by N-methylhydantoinase A: TVG0835694; N-methylhydantoinase B: TVG0834091.
- L-Glutamate 5-semialdehyde <=> L-Glutamate. L-Glutamate 5-semialdehyde + NAD+ + H2O <=> L-Glutamate + NADH + H+ (R00245, EC 1.2.1.88). Catalysed by 1-pyrroline-5-carboxylate dehydrogenase: TVG0647983.
- Lactose <=> alpha-D-Glucose + D-Galactose. Lactose + H2O <=> alpha-D-Glucose + D-Galactose (R01678, EC 3.2.1.23). Catalysed by beta-galactosidase: TVG0691226.
- sn-Glycerol 3-phosphate <=> Glycerol. ATP + Glycerol <=> ADP + sn-Glycerol 3-phosphate (R00847, EC 2.7.1.30). Catalysed by glycerol kinase: TVG1192129.
- sn-Glycerol 3-phosphate <=> Glycerone phosphate. sn-Glycerol 3-phosphate + FAD <=> Glycerone phosphate + FADH2 (R00848, EC 1.1.5.3). Catalysed by glycerol-3-phosphate dehydrogenase: TVG0875243.
- D-Glucose 6-phosphate <=> D-Glucose. ATP + D-Glucose <=> ADP + D-Glucose 6-phosphate (R00299, EC 2.7.1.2). Catalysed by glucokinase: TVG0742429.
- D-Glucose 6-phosphate <=> D-Fructose 6-phosphate (R00771, EC 5.3.1.9). Catalysed by glucose/mannose-6-phosphate isomerase: TVG1514630.
- Lactosylceramide <=> Glucosylceramide. Lactosylceramide + H2O <=> Glucosylceramide + D-Galactose (R03355, EC 3.2.1.23). Catalysed by beta-galactosidase: TVG0691226.
- Glutathione <=> Cys-Gly. Glutathione + H2O <=> Cys-Gly + L-Glutamate (R00494, EC 3.4.19.13). Catalysed by gamma-glutamyltranspeptidase / glutathione hydrolase: TVG0939251.
- Glutathione <=> (5-L-Glutamyl)-L-amino acid. Glutathione + L-Amino acid <=> Cys-Gly + (5-L-Glutamyl)-L-amino acid (R01262, EC 2.3.2.2). Catalysed by gamma-glutamyltranspeptidase / glutathione hydrolase: TVG0939251.
- R-S-Glutathione <=> R-S-Cysteinylglycine. R-S-Glutathione + H2O <=> R-S-Cysteinylglycine + L-Glutamate (R03916, EC 2.3.2.2). Catalysed by gamma-glutamyltranspeptidase / glutathione hydrolase: TVG0939251.
- L-Fuculose 1-phosphate <=> Glycerone phosphate. L-Fuculose 1-phosphate <=> Glycerone phosphate + (S)-Lactaldehyde (R02262, EC 4.1.2.17). Catalysed by L-fuculose-phosphate aldolase: TVG1526682.
- Peptide <=> L-Proline. Peptide + H2O <=> L-Proline + Peptide (R00135, EC 3.4.11.5). Catalysed by proline iminopeptidase: TVG0960913.
- L-Asparagine <=> L-Aspartate. L-Asparagine + H2O <=> L-Aspartate + Ammonia (R00485, EC 3.5.1.1). Catalysed by L-asparaginase: TVG0422264.
- L-Asparagine <=> L-Aspartate. ATP + L-Aspartate + L-Glutamine + H2O <=> AMP + Diphosphate + L-Asparagine + L-Glutamate (R00578, EC 6.3.5.4). Catalysed by asparagine synthase (glutamine-hydrolysing): TVG0427721.
- ITP <=> IDP. ITP + H2O <=> IDP + Orthophosphate (R00719, EC 3.6.1.73). Catalysed by inosine/xanthosine triphosphatase: TVG0394586.
- ITP <=> IMP. ITP + H2O <=> IMP + Diphosphate (R00720, EC 3.6.1.66). Catalysed by XTP/dITP diphosphohydrolase: TVG1341378.
- ITP <=> IDP. ATP + IDP <=> ADP + ITP (R00722, EC 2.7.4.6). Catalysed by nucleoside-diphosphate kinase: TVG0438422.
- Ethanol <=> Acetaldehyde. Ethanol + NAD+ <=> Acetaldehyde + NADH + H+ (R00754, EC 1.1.1.1). Catalysed by alcohol dehydrogenase: TVG1348694.
- Dolichyl phosphate D-mannose <=> GDP-mannose + Dolichyl phosphate. GDP-mannose + Dolichyl phosphate <=> GDP + Dolichyl phosphate D-mannose (R01009, EC 2.4.1.83). Catalysed by dolichol-phosphate mannosyltransferase: TVG0887952, TVG1012727.
- Cob(I)alamin <=> Cobamide coenzyme. ATP + Cob(I)alamin <=> Triphosphate + Cobamide coenzyme (R01492, EC 2.5.1.17). Catalysed by cob(I)alamin adenosyltransferase: TVG0102626; cob(I)alamin adenosyltransferase: TVG1247214.
- (R)-S-Lactoylglutathione <=> (R)-Lactate. (R)-S-Lactoylglutathione + H2O <=> Glutathione + (R)-Lactate (R01736, EC 3.1.2.6). Catalysed by hydroxyacylglutathione hydrolase: TVG0178020.
- O-Acetyl-L-homoserine <=> L-Homocysteine. O-Acetyl-L-homoserine + Thiosulfate + Thioredoxin + H+ <=> L-Homocysteine + Sulfite + Thioredoxin disulfide + Acetate (R02026). Catalysed by cystathionine gamma-synthase: TVG1061416.
- Nicotinamide D-ribonucleotide <=> NAD+. ATP + Nicotinamide D-ribonucleotide <=> Diphosphate + NAD+ (R00137, EC 2.7.7.1). Catalysed by nicotinamide-nucleotide adenylyltransferase: TVG0879099.
- L-Rhamnofuranose <=> L-Rhamnono-1,4-lactone. L-Rhamnofuranose + NAD+ <=> L-Rhamnono-1,4-lactone + NADH + H+ (R03942, EC 1.1.1.173). Catalysed by L-rhamnose 1-dehydrogenase: TVG0436799.
- beta-D-Fructose 6-phosphate <=> alpha-D-Glucose 6-phosphate. alpha-D-Glucose 6-phosphate <=> beta-D-Fructose 6-phosphate (R02740, EC 5.3.1.9). Catalysed by glucose/mannose-6-phosphate isomerase: TVG1514630.
- 2-Deoxy-D-ribose 5-phosphate <=> D-Glyceraldehyde 3-phosphate. 2-Deoxy-D-ribose 5-phosphate <=> D-Glyceraldehyde 3-phosphate + Acetaldehyde (R01066, EC 4.1.2.4). Catalysed by deoxyribose-phosphate aldolase: TVG0183359.
- 3-Oxoacyl-[acyl-carrier protein] <=> (3R)-3-Hydroxyacyl-[acyl-carrier protein]. (3R)-3-Hydroxyacyl-[acyl-carrier protein] + NADP+ <=> 3-Oxoacyl-[acyl-carrier protein] + NADPH + H+ (R02767, EC 1.1.1.100). Catalysed by 3-oxoacyl-[acyl-carrier protein] reductase: TVG0720035, TVG1417421, TVG1479238.
- XTP <=> Xanthosine 5'-phosphate. XTP + H2O <=> Xanthosine 5'-phosphate + Diphosphate (R02720, EC 3.6.1.66). Catalysed by XTP/dITP diphosphohydrolase: TVG1341378.
- Pantetheine <=> Pantetheine 4'-phosphate. ATP + Pantetheine <=> ADP + Pantetheine 4'-phosphate (R02971, EC 2.7.1.33). Catalysed by type I pantothenate kinase: TVG0145569.
- O-Acetyl-L-homoserine <=> L-Cystathionine. O-Acetyl-L-homoserine + L-Cysteine <=> L-Cystathionine + Acetate (R03217, EC 2.5.1.48). Catalysed by cystathionine gamma-synthase: TVG1061416.
- Carbamate <=> Carbamoyl phosphate. ATP + Carbamate <=> ADP + Carbamoyl phosphate (R01395, EC 2.7.2.2, 6.3.5.5). Catalysed by carbamate kinase: TVG0273901; carbamoyl-phosphate synthase large subunit: TVG0823863; carbamoyl-phosphate synthase small subunit: TVG0820736.
- Glutaminyl-tRNA <=> L-Glutamyl-tRNA(Gln). Glutaminyl-tRNA + L-Glutamate + Orthophosphate + ADP <=> L-Glutamyl-tRNA(Gln) + L-Glutamine + ATP + H2O (R03905, EC 6.3.5.7). Catalysed by glutamyl-tRNA(Gln) amidotransferase subunit E: TVG1166951; glutamyl-tRNA(Gln) amidotransferase subunit D: TVG1168744.
- 2-Methylbut-2-enoyl-CoA <=> (S)-2-Methylbutanoyl-CoA. (S)-2-Methylbutanoyl-CoA + Acceptor <=> 2-Methylbut-2-enoyl-CoA + Reduced acceptor (R03172, EC 1.3.8.7). Catalysed by acyl-CoA dehydrogenase: TVG1371752.
- Se-Methyl-L-selenocysteine <=> Methaneselenol. Se-Methyl-L-selenocysteine + H2O <=> Pyruvate + Ammonia + Methaneselenol (R09366, EC 4.4.1.1). Catalysed by cystathionine gamma-lyase: TVG0183353.
- L-Selenocysteine <=> L-Selenocystathionine. O-Phosphorylhomoserine + L-Selenocysteine <=> L-Selenocystathionine + Orthophosphate (R04944, EC 2.5.1.48). Catalysed by cystathionine gamma-synthase: TVG1061416.
- Selenohomocysteine <=> L-Selenomethionine. Selenohomocysteine + 5-Methyltetrahydropteroyltri-L-glutamate <=> L-Selenomethionine + Tetrahydropteroyltri-L-glutamate (R09365, EC 2.1.1.14). Catalysed by 5-methyltetrahydropteroyltriglutamate--homocysteine methyltransferase: TVG1176554, TVG1177590.
- L-Selenomethionine <=> Methaneselenol. L-Selenomethionine + H2O <=> Methaneselenol + Ammonia + 2-Oxobutanoate (R04770, EC 4.4.1.1). Catalysed by cystathionine gamma-lyase: TVG0183353.
- L-Selenomethionine <=> Selenomethionyl-tRNA(Met). ATP + L-Selenomethionine + tRNA(Met) <=> AMP + Diphosphate + Selenomethionyl-tRNA(Met) (R04773, EC 6.1.1.10). Catalysed by methionyl-tRNA synthetase: TVG1284612.
- L-Selenocysteine <=> L-Selenocystathionine. O-Succinyl-L-homoserine + L-Selenocysteine <=> L-Selenocystathionine + Succinate (R04946, EC 2.5.1.48). Catalysed by cystathionine gamma-synthase: TVG1061416.
- trans-3-Chloroallyl aldehyde <=> trans-3-Chloro-2-propene-1-ol. trans-3-Chloro-2-propene-1-ol + NAD+ <=> trans-3-Chloroallyl aldehyde + NADH + H+ (R05233, EC 1.1.1.1). Catalysed by alcohol dehydrogenase: TVG1348694.
- cis-3-Chloroallyl aldehyde <=> cis-3-Chloro-2-propene-1-ol. cis-3-Chloro-2-propene-1-ol + NAD+ <=> cis-3-Chloroallyl aldehyde + NADH + H+ (R05234, EC 1.1.1.1). Catalysed by alcohol dehydrogenase: TVG1348694.
- Cobalt-precorrin 3 <=> Cobalt-precorrin 4. Cobalt-precorrin 3 + S-Adenosyl-L-methionine <=> Cobalt-precorrin 4 + S-Adenosyl-L-homocysteine (R05809, EC 2.1.1.131). Catalysed by precorrin-3B C17-methyltransferase / cobalt-factor III methyltransferase: TVG0973788.
- (R)-Lipoate <=> Lipoyl-AMP. ATP + (R)-Lipoate <=> Diphosphate + Lipoyl-AMP (R07770, EC 6.3.1.20). Catalysed by lipoate---protein ligase: TVG1043834, TVG1044624.
- L-Rhamnose <=> L-Rhamnono-1,4-lactone. L-Rhamnose + NADP+ <=> L-Rhamnono-1,4-lactone + NADPH + H+ (R10788, EC 1.1.1.377, 1.1.1.378). Catalysed by L-rhamnose 1-dehydrogenase: TVG0436799.
- L-Rhamnose <=> L-Rhamnono-1,4-lactone. L-Rhamnose + NAD+ <=> L-Rhamnono-1,4-lactone + NADH + H+ (R10995, EC 1.1.1.378). Catalysed by L-rhamnose 1-dehydrogenase: TVG0436799.
- (R)-Lipoate <=> Enzyme N6-(lipoyl)lysine. ATP + (R)-Lipoate + [Lipoyl-carrier protein]-L-lysine <=> Protein N6-(lipoyl)lysine + AMP + Diphosphate (R11143, EC 6.3.1.20). Catalysed by lipoate---protein ligase: TVG1043834, TVG1044624.
- (R)-Lipoate <=> Lipoylprotein. ATP + (R)-Lipoate + Glycine cleavage system H <=> Lipoylprotein + AMP + Diphosphate (R12433, EC 6.3.1.20). Catalysed by lipoate---protein ligase: TVG1043834, TVG1044624.
- Dihydrolipoate <=> Dihydrolipoyl-AMP. ATP + Dihydrolipoate <=> Dihydrolipoyl-AMP + Diphosphate (R12434). Catalysed by lipoate---protein ligase: TVG1043834, TVG1044624.

## Other genes on the map
- TVG0056752: hypothetical protein [K02107]
- TVG0054274: H+-transporting ATP synthase subunit A [K02117; EC 7.1.2.2, 7.2.2.1]
- TVG0055637: H+-transporting ATP synthase subunit B [K02118]
- TVG0051618: unknown product [K02119]
- TVG0056269: H+-transporting ATP synthase subunit D [K02120]
- TVG0050546: H+-transporting ATP synthase subunit E [K02121]
- TVG0051934: H+-transporting ATP synthase subunit F [K02122]
- TVG0058686: H+-transporting ATP synthase subunit I [K02123]
- TVG0049983: H+-transporting ATP synthase subunit K [K02124]

This pathway is Metabolic pathways - Thermoplasma volcanium.
KEGG pathway tvo01100

## Modules complete in this genome
- Tryptophan biosynthesis, chorismate => tryptophan (M00023)
- C10-C20 isoprenoid biosynthesis, bacteria (M00364)
- C10-C20 isoprenoid biosynthesis, archaea (M00365)
- De novo purine biosynthesis, PRPP + glutamine => IMP (M00048)
- Adenine ribonucleotide biosynthesis, IMP => ADP,ATP (M00049)
- De novo pyrimidine biosynthesis, glutamine (+ PRPP) => UMP (M00051)
- Pyrimidine ribonucleotide biosynthesis, UMP => UDP/UTP,CDP/CTP (M00052)
- Non-phosphorylative Entner-Doudoroff pathway, gluconate/galactonate => glycerate (M00309)
- beta-Oxidation, acyl-CoA synthesis (M00086)
- Polyamine biosynthesis, arginine => agmatine => putrescine => spermidine (M00133)
- C1-unit interconversion, prokaryotes (M00140)
- Histidine degradation, histidine => N-formiminoglutamate => glutamate (M00045)
- Succinate dehydrogenase, prokaryotes (M00149)
- Citrate cycle, first carbon oxidation, oxaloacetate => 2-oxoglutarate (M00010)
- Citrate cycle, second carbon oxidation, 2-oxoglutarate => oxaloacetate (M00011)
- Glycolysis, core module involving three-carbon compounds (M00002)
- Gluconeogenesis, oxaloacetate => fructose-6P (M00003)
- PRPP biosynthesis, ribose-5P => PRPP (M00005)
- Pentose phosphate pathway, non-oxidative phase, fructose-6P => ribose-5P (M00007)
- Citrate cycle (TCA cycle, Krebs cycle) (M00009)
- Glycine cleavage system (M00621)
- V/A-type ATPase, prokaryotes (M00159)
- Pyruvate oxidation, pyruvate => acetyl-CoA (M00307)
- C5 isoprenoid biosynthesis, mevalonate pathway, archaea (M00849)
- Arginine biosynthesis, ornithine => arginine (M00844)
- dTDP-L-Rha biosynthesis, Glc-1P => dTDP-L-Rha (M00793)
- Molybdenum cofactor biosynthesis, GTP => molybdenum cofactor (M00880)
- Pyridoxal phosphate biosynthesis, R5P + glyceraldehyde-3P + glutamine => pyridoxal-P (M00916)
- GDP-Man biosynthesis, Fru-6P => GDP-Man (M01000)
- Sulfur reduction, sulfur => sulfide (M00986)

## Related pathways
- Glycolysis / Gluconeogenesis; Citrate cycle (TCA cycle); Pentose phosphate pathway; Pentose and glucuronate interconversions; Fructose and mannose metabolism; Galactose metabolism; Fatty acid biosynthesis; Fatty acid degradation; Ubiquinone and other terpenoid-quinone biosynthesis; Oxidative phosphorylation; Arginine biosynthesis; Purine metabolism; Pyrimidine metabolism; Alanine, aspartate and glutamate metabolism; Glycine, serine and threonine metabolism; Cysteine and methionine metabolism; Valine, leucine and isoleucine degradation; Lysine biosynthesis; Lysine degradation; Arginine and proline metabolism; Histidine metabolism; Tyrosine metabolism; Phenylalanine metabolism; Benzoate degradation; Tryptophan metabolism; Phenylalanine, tyrosine and tryptophan biosynthesis; Novobiocin biosynthesis; Taurine and hypotaurine metabolism; Selenocompound metabolism; Cyanoamino acid metabolism; D-Amino acid metabolism; Glutathione metabolism; Starch and sucrose metabolism; Other glycan degradation; Amino sugar and nucleotide sugar metabolism; Streptomycin biosynthesis; Polyketide sugar unit biosynthesis; Acarbose and validamycin biosynthesis; Glycerolipid metabolism; Glycerophospholipid metabolism; alpha-Linolenic acid metabolism; Pyruvate metabolism; Chloroalkane and chloroalkene degradation; Naphthalene degradation; Aminobenzoate degradation; Glyoxylate and dicarboxylate metabolism; Propanoate metabolism; Butanoate metabolism; One carbon pool by folate; Methane metabolism; Carbon fixation by Calvin cycle; Other carbon fixation pathways; Thiamine metabolism; Riboflavin metabolism; Vitamin B6 metabolism; Nicotinate and nicotinamide metabolism; Pantothenate and CoA biosynthesis; Biotin metabolism; Lipoic acid metabolism; Folate biosynthesis; Porphyrin metabolism; Terpenoid backbone biosynthesis; Pinene, camphor and geraniol degradation; Nitrogen metabolism; Sulfur metabolism
